A KEGG organism pathway
Organism: Streptomyces sp. PAMC 26508 (Prokaryotes > Bacteria > Actinomycetota > Streptomyces)
Derived from the reference map by orthology, which does not show that the pathway is active here.

[Reaction sequence 1]
(1) 5-Phospho-alpha-D-ribose 1-diphosphate + L-Glutamine => 5-Phosphoribosylamine. 5-Phosphoribosylamine + Diphosphate + L-Glutamate <=> L-Glutamine + 5-Phospho-alpha-D-ribose 1-diphosphate + H2O (R01072, EC 2.4.2.14). Catalysed by amidophosphoribosyltransferase: F750_3769.
(2) 5-Phosphoribosylamine => 5'-Phosphoribosylglycinamide. ATP + 5-Phosphoribosylamine + Glycine <=> ADP + Orthophosphate + 5'-Phosphoribosylglycinamide (R04144, EC 6.3.4.13). Catalysed by phosphoribosylamine---glycine ligase: F750_3752.
(3) 5'-Phosphoribosylglycinamide => 5'-Phosphoribosyl-N-formylglycinamide. 10-Formyltetrahydrofolate + 5'-Phosphoribosylglycinamide <=> Tetrahydrofolate + 5'-Phosphoribosyl-N-formylglycinamide (R04325, EC 2.1.2.2). Catalysed by phosphoribosylglycinamide formyltransferase 1: F750_4381.
(4) 5'-Phosphoribosyl-N-formylglycinamide => 2-(Formamido)-N1-(5'-phosphoribosyl)acetamidine. ATP + 5'-Phosphoribosyl-N-formylglycinamide + L-Glutamine + H2O <=> ADP + Orthophosphate + 2-(Formamido)-N1-(5'-phosphoribosyl)acetamidine + L-Glutamate (R04463, EC 6.3.5.3). Catalysed by phosphoribosylformylglycinamidine synthase subunit PurS: purS (F750_3761); phosphoribosylformylglycinamidine synthase subunit PurQ / glutaminase: F750_3762; phosphoribosylformylglycinamidine synthase subunit PurL: F750_3763.
(5) 2-(Formamido)-N1-(5'-phosphoribosyl)acetamidine => Aminoimidazole ribotide. ATP + 2-(Formamido)-N1-(5'-phosphoribosyl)acetamidine <=> ADP + Orthophosphate + Aminoimidazole ribotide (R04208, EC 6.3.3.1). Catalysed by phosphoribosylformylglycinamidine cyclo-ligase: F750_3770.
(6) Aminoimidazole ribotide => 5-Carboxyamino-1-(5-phospho-D-ribosyl)imidazole. ATP + Aminoimidazole ribotide + HCO3- <=> ADP + Orthophosphate + 5-Carboxyamino-1-(5-phospho-D-ribosyl)imidazole (R07404, EC 6.3.4.18). Catalysed by 5-(carboxyamino)imidazole ribonucleotide synthase: F750_2886.
(7) 5-Carboxyamino-1-(5-phospho-D-ribosyl)imidazole <=> 1-(5-Phospho-D-ribosyl)-5-amino-4-imidazolecarboxylate (R07405, EC 5.4.99.18). Catalysed by 5-(carboxyamino)imidazole ribonucleotide mutase: F750_2885.
(8) 1-(5-Phospho-D-ribosyl)-5-amino-4-imidazolecarboxylate <=> 1-(5'-Phosphoribosyl)-5-amino-4-(N-succinocarboxamide)-imidazole. ATP + 1-(5-Phospho-D-ribosyl)-5-amino-4-imidazolecarboxylate + L-Aspartate <=> ADP + Orthophosphate + 1-(5'-Phosphoribosyl)-5-amino-4-(N-succinocarboxamide)-imidazole (R04591, EC 6.3.2.6). Catalysed by phosphoribosylaminoimidazole-succinocarboxamide synthase: F750_3756.
(9) 1-(5'-Phosphoribosyl)-5-amino-4-(N-succinocarboxamide)-imidazole <=> 1-(5'-Phosphoribosyl)-5-amino-4-imidazolecarboxamide. 1-(5'-Phosphoribosyl)-5-amino-4-(N-succinocarboxamide)-imidazole <=> Fumarate + 1-(5'-Phosphoribosyl)-5-amino-4-imidazolecarboxamide (R04559, EC 4.3.2.2). Catalysed by adenylosuccinate lyase: F750_1041.
(10) 1-(5'-Phosphoribosyl)-5-amino-4-imidazolecarboxamide => 1-(5'-Phosphoribosyl)-5-formamido-4-imidazolecarboxamide. 10-Formyltetrahydrofolate + 1-(5'-Phosphoribosyl)-5-amino-4-imidazolecarboxamide <=> Tetrahydrofolate + 1-(5'-Phosphoribosyl)-5-formamido-4-imidazolecarboxamide (R04560, EC 2.1.2.3). Catalysed by phosphoribosylaminoimidazolecarboxamide formyltransferase / IMP cyclohydrolase: F750_4382.
(11) 1-(5'-Phosphoribosyl)-5-formamido-4-imidazolecarboxamide <=> IMP. IMP + H2O <=> 1-(5'-Phosphoribosyl)-5-formamido-4-imidazolecarboxamide (R01127, EC 3.5.4.10). Catalysed by phosphoribosylaminoimidazolecarboxamide formyltransferase / IMP cyclohydrolase: F750_4382.

[Reaction sequence 2]
(1) Xanthine => Urate. Xanthine + NAD+ + H2O <=> Urate + NADH + H+ (R02103, EC 1.17.1.4). Catalysed by xanthine dehydrogenase YagR molybdenum-binding subunit: yagR (F750_0278), yagR (F750_0575); xanthine dehydrogenase YagS FAD-binding subunit: yagS (F750_0277), yagS (F750_0576); xanthine dehydrogenase YagT iron-sulfur-binding subunit: yagT (F750_0276), yagT (F750_0577).
(2) Urate => 5-Hydroxyisourate. Urate + Oxygen + H2O <=> 5-Hydroxyisourate + Hydrogen peroxide (R02106, EC 1.7.3.3). Catalysed by urate oxidase: F750_5793.
(3) 5-Hydroxyisourate => 5-Hydroxy-2-oxo-4-ureido-2,5-dihydro-1H-imidazole-5-carboxylate. 5-Hydroxyisourate + H2O <=> 5-Hydroxy-2-oxo-4-ureido-2,5-dihydro-1H-imidazole-5-carboxylate (R06601, EC 3.5.2.17). Catalysed by 5-hydroxyisourate hydrolase: F750_5792.
(4) 5-Hydroxy-2-oxo-4-ureido-2,5-dihydro-1H-imidazole-5-carboxylate => (S)-Allantoin. 5-Hydroxy-2-oxo-4-ureido-2,5-dihydro-1H-imidazole-5-carboxylate <=> (S)-Allantoin + CO2 (R06604, EC 4.1.1.97). Catalysed by 2-oxo-4-hydroxy-4-carboxy-5-ureidoimidazoline decarboxylase: F750_4410, F750_5791.
(5) (S)-Allantoin <=> Allantoate. (S)-Allantoin + H2O <=> Allantoate (R02425, EC 3.5.2.5). Catalysed by allantoinase: F750_5458, F750_5819.
(6) Allantoate <=> Urea. Allantoate + H2O <=> (S)-Ureidoglycolate + Urea (R02422, EC 3.5.3.4). Catalysed by allantoicase: F750_2479, F750_5820.

[Reaction sequence 3 (genes listed for only part of it)]
(1) AMP => IMP. Reaction R00181. No gene is listed for this step.
(2) IMP => Inosine. IMP + H2O <=> Inosine + Orthophosphate (R01126, EC 3.1.3.5). Catalysed by 5'-nucleotidase: F750_3897; 5'-nucleotidase: F750_2660.
(3) From the substrate of step 1: AMP => Adenosine. AMP + H2O <=> Adenosine + Orthophosphate (R00183, EC 3.1.3.5). Catalysed by 5'-nucleotidase: F750_3897; 5'-nucleotidase: F750_2660.
(4) Adenosine => Inosine. Adenosine + H2O <=> Inosine + Ammonia (R01560, EC 3.5.4.4). Catalysed by adenosine deaminase: F750_3869, F750_4243, F750_4446; purine-nucleoside/S-methyl-5'-thioadenosine phosphorylase / adenosine deaminase: F750_1942.
(5) Inosine <=> Hypoxanthine. Inosine + Orthophosphate <=> Hypoxanthine + alpha-D-Ribose 1-phosphate (R01863, EC 2.4.2.1). Catalysed by purine-nucleoside phosphorylase: F750_4462; purine-nucleoside/S-methyl-5'-thioadenosine phosphorylase / adenosine deaminase: F750_1942.
(6) Hypoxanthine => Xanthine. Hypoxanthine + NAD+ + H2O <=> Xanthine + NADH + H+ (R01768, EC 1.17.1.4). Catalysed by xanthine dehydrogenase YagR molybdenum-binding subunit: yagR; xanthine dehydrogenase YagS FAD-binding subunit: yagS; xanthine dehydrogenase YagT iron-sulfur-binding subunit: yagT.
(7) Xanthine => Urate. Reaction R02103 (yagR, yagS, yagT), as in step 1 of reaction sequence 2.

[Reaction sequence 4]
(1) IMP => Xanthosine 5'-phosphate. IMP + NAD+ + H2O <=> Xanthosine 5'-phosphate + NADH + H+ (R01130, EC 1.1.1.205). Catalysed by IMP dehydrogenase: F750_4336, F750_4337.
(2) Xanthosine 5'-phosphate => GMP. ATP + Xanthosine 5'-phosphate + Ammonia <=> AMP + Diphosphate + GMP (R01230, EC 6.3.5.2). Catalysed by GMP synthase (glutamine-hydrolysing): F750_4352. Alternatively: ATP + Xanthosine 5'-phosphate + L-Glutamine + H2O <=> AMP + Diphosphate + GMP + L-Glutamate (R01231, EC 6.3.5.2). Catalysed by GMP synthase (glutamine-hydrolysing): F750_4352.
(3) GMP <=> GDP. ATP + GMP <=> ADP + GDP (R00332, EC 2.7.4.8). Catalysed by guanylate kinase: F750_1235.
(4) GDP <=> GTP. ATP + GDP <=> ADP + GTP (R00330, EC 2.7.4.6). Catalysed by nucleoside-diphosphate kinase: F750_2438.

[Reaction sequence 5]
(1) IMP => N6-(1,2-Dicarboxyethyl)-AMP. GTP + IMP + L-Aspartate <=> GDP + Orthophosphate + N6-(1,2-Dicarboxyethyl)-AMP (R01135, EC 6.3.4.4). Catalysed by adenylosuccinate synthase: F750_3375.
(2) N6-(1,2-Dicarboxyethyl)-AMP => AMP. N6-(1,2-Dicarboxyethyl)-AMP <=> Fumarate + AMP (R01083, EC 4.3.2.2). Catalysed by adenylosuccinate lyase: F750_1041.
(3) AMP <=> ADP. ATP + AMP <=> 2 ADP (R00127, EC 2.7.4.3). Catalysed by adenylate kinase: F750_4285.
(4) ADP <=> ATP. ATP + NDP <=> ADP + Nucleoside triphosphate (R00331, EC 2.7.4.6). Catalysed by nucleoside-diphosphate kinase: F750_2438.

[Reaction sequence 6]
(1) ADP => dADP. dADP + Thioredoxin disulfide + H2O <=> Thioredoxin + ADP (R02017, EC 1.17.4.1). Catalysed by ribonucleoside-diphosphate reductase alpha chain: F750_4759, F750_5314; ribonucleoside-diphosphate reductase beta chain: F750_4758.
(2) dADP <=> dATP. ATP + dADP <=> ADP + dATP (R01137, EC 2.7.4.6). Catalysed by nucleoside-diphosphate kinase: F750_2438.
(3) New starting compound: GDP => dGDP. dGDP + Thioredoxin disulfide + H2O <=> GDP + Thioredoxin (R02019, EC 1.17.4.1). Catalysed by ribonucleoside-diphosphate reductase alpha chain: F750_4759, F750_5314; ribonucleoside-diphosphate reductase beta chain: F750_4758.
(4) dGDP <=> dGTP. ATP + dGDP <=> ADP + dGTP (R01857, EC 2.7.4.6). Catalysed by nucleoside-diphosphate kinase: F750_2438.
(5) New starting compound: CDP => dCDP. dCDP + Thioredoxin disulfide + H2O <=> Thioredoxin + CDP (R02024, EC 1.17.4.1). Catalysed by ribonucleoside-diphosphate reductase alpha chain: F750_4759, F750_5314; ribonucleoside-diphosphate reductase beta chain: F750_4758.
(6) dCDP => dCTP. ATP + dCDP <=> ADP + dCTP (R02326, EC 2.7.4.6). Catalysed by nucleoside-diphosphate kinase: F750_2438.
(7) New starting compound: UDP => dUDP. dUDP + Thioredoxin disulfide + H2O <=> Thioredoxin + UDP (R02018, EC 1.17.4.1). Catalysed by ribonucleoside-diphosphate reductase alpha chain: F750_4759, F750_5314; ribonucleoside-diphosphate reductase beta chain: F750_4758.
(8) dUDP => dUTP. ATP + dUDP <=> ADP + dUTP (R02331, EC 2.7.4.6). Catalysed by nucleoside-diphosphate kinase: F750_2438.

[Reaction sequence 7 (genes listed for only part of it)]
(1) GMP => Guanosine. GMP + H2O <=> Guanosine + Orthophosphate (R01227, EC 3.1.3.5). Catalysed by 5'-nucleotidase: F750_3897; 5'-nucleotidase: F750_2660.
(2) Guanosine <=> Guanine. Guanosine + Orthophosphate <=> Guanine + alpha-D-Ribose 1-phosphate (R02147, EC 2.4.2.1). Catalysed by purine-nucleoside phosphorylase: F750_4462; purine-nucleoside/S-methyl-5'-thioadenosine phosphorylase / adenosine deaminase: F750_1942.
(3) Guanine => Xanthine. Reaction R01676. No gene is listed for this step.
(4) Xanthine => Urate. Reaction R02103 (yagR, yagS, yagT), as in step 1 of reaction sequence 2.

[Further reactions]
D-Ribose 5-phosphate => 5-Phospho-alpha-D-ribose 1-diphosphate. ATP + D-Ribose 5-phosphate <=> AMP + 5-Phospho-alpha-D-ribose 1-diphosphate (R01049, EC 2.7.6.1). Catalysed by ribose-phosphate pyrophosphokinase: F750_2966.
1-(5'-Phosphoribosyl)-5-amino-4-imidazolecarboxamide <=> 5-Amino-4-imidazolecarboxyamide. 1-(5'-Phosphoribosyl)-5-amino-4-imidazolecarboxamide + Diphosphate <=> 5-Amino-4-imidazolecarboxyamide + 5-Phospho-alpha-D-ribose 1-diphosphate (R04378, EC 2.4.2.7). Catalysed by adenine phosphoribosyltransferase: F750_1271.
Adenine => Hypoxanthine. Adenine + H2O <=> Hypoxanthine + Ammonia (R01244, EC 3.5.4.2). Catalysed by adenine deaminase: F750_2366.
Hypoxanthine => IMP. IMP + Diphosphate <=> Hypoxanthine + 5-Phospho-alpha-D-ribose 1-diphosphate (R01132, EC 2.4.2.8). Catalysed by hypoxanthine phosphoribosyltransferase: F750_3268.
Adenine <=> Deoxyadenosine. Deoxyadenosine + Orthophosphate <=> Adenine + 2-Deoxy-D-ribose 1-phosphate (R02557, EC 2.4.2.1). Catalysed by purine-nucleoside phosphorylase: F750_4462.
dAMP <=> dADP. ATP + dAMP <=> ADP + dADP (R01547, EC 2.7.4.3). Catalysed by adenylate kinase: F750_4285.
dAMP <=> Deoxyadenosine. dAMP + H2O <=> Deoxyadenosine + Orthophosphate (R02088, EC 3.1.3.5). Catalysed by 5'-nucleotidase: F750_3897; 5'-nucleotidase: F750_2660.
Deoxyadenosine => Deoxyinosine. Deoxyadenosine + H2O <=> Deoxyinosine + Ammonia (R02556, EC 3.5.4.4). Catalysed by adenosine deaminase: F750_3869, F750_4243, F750_4446.
Deoxyinosine <=> Hypoxanthine. Deoxyinosine + Orthophosphate <=> Hypoxanthine + 2-Deoxy-D-ribose 1-phosphate (R02748, EC 2.4.2.1). Catalysed by purine-nucleoside phosphorylase: F750_4462.
AMP <=> Adenine. AMP + Diphosphate <=> Adenine + 5-Phospho-alpha-D-ribose 1-diphosphate (R00190, EC 2.4.2.7). Catalysed by adenine phosphoribosyltransferase: F750_1271.
Adenosine <=> AMP. ATP + Adenosine <=> ADP + AMP (R00185, EC 2.7.1.20). Catalysed by adenosine kinase: F750_2018.
Adenosine <=> Adenine. Adenosine + Orthophosphate <=> Adenine + alpha-D-Ribose 1-phosphate (R01561, EC 2.4.2.1). Catalysed by purine-nucleoside phosphorylase: F750_4462; purine-nucleoside/S-methyl-5'-thioadenosine phosphorylase / adenosine deaminase: F750_1942.
Xanthine => Xanthosine 5'-phosphate. Xanthosine 5'-phosphate + Diphosphate <=> Xanthine + 5-Phospho-alpha-D-ribose 1-diphosphate (R02142, EC 2.4.2.8). Catalysed by hypoxanthine phosphoribosyltransferase: F750_3268.
Xanthosine 5'-phosphate => Xanthosine. Xanthosine 5'-phosphate + H2O <=> Xanthosine + Orthophosphate (R02719, EC 3.1.3.5). Catalysed by 5'-nucleotidase: F750_3897; 5'-nucleotidase: F750_2660.
Xanthosine <=> Xanthine. Xanthosine + Orthophosphate <=> Xanthine + alpha-D-Ribose 1-phosphate (R02297, EC 2.4.2.1). Catalysed by purine-nucleoside phosphorylase: F750_4462.
(S)-Allantoin <=> (R)(-)-Allantoin (R03925, EC 5.1.99.3). Catalysed by allantoin racemase: F750_5457.
Urea => HCO3- + Ammonia. Urea + 2 H2O <=> HCO3- + 2 Ammonia (R13420, EC 3.5.1.5). Catalysed by urease subunit alpha: F750_0989, F750_6411; urease subunit beta: F750_0990; urease subunit gamma: F750_0991; urease subunit gamma/beta: F750_6412.
ADP => P1,P4-Bis(5'-adenosyl)tetraphosphate. ADP + ATP <=> Orthophosphate + P1,P4-Bis(5'-adenosyl)tetraphosphate (R00126, EC 2.7.7.53). Catalysed by ATP adenylyltransferase: F750_1309.
ATP => 3',5'-Cyclic AMP. ATP <=> 3',5'-Cyclic AMP + Diphosphate (R00089, EC 4.6.1.1). Catalysed by adenylate cyclase: F750_4475, F750_6854; adenylate cyclase, class 2: F750_3803.
3',5'-Cyclic AMP => AMP. 3',5'-Cyclic AMP + H2O <=> AMP (R00191, EC 3.1.4.53). Catalysed by 3',5'-cyclic-AMP phosphodiesterase: F750_2096.
GMP => IMP. IMP + Ammonia + NADP+ <=> GMP + NADPH + H+ (R01134, EC 1.7.1.7). Catalysed by GMP reductase: F750_1219.
Guanine => GMP. GMP + Diphosphate <=> Guanine + 5-Phospho-alpha-D-ribose 1-diphosphate (R01229, EC 2.4.2.8). Catalysed by hypoxanthine phosphoribosyltransferase: F750_3268.
dGTP => dGMP. dGTP + H2O <=> dGMP + Diphosphate (R01855, EC 3.6.1.-). Catalysed by XTP/dITP diphosphohydrolase: rdgB (F750_2728).
dGMP <=> Deoxyguanosine. dGMP + H2O <=> Deoxyguanosine + Orthophosphate (R01968, EC 3.1.3.5). Catalysed by 5'-nucleotidase: F750_3897; 5'-nucleotidase: F750_2660.
dGMP <=> dGDP. ATP + dGMP <=> ADP + dGDP (R02090, EC 2.7.4.8). Catalysed by guanylate kinase: F750_1235.
N6-Succino-2-amino-2'-deoxyadenylate => dZMP. N6-Succino-2-amino-2'-deoxyadenylate <=> dZMP + Fumarate (R12851, EC 4.3.2.2). Catalysed by adenylosuccinate lyase: F750_1041.
dZMP => dZDP. dZMP + ATP <=> dZDP + ADP (R12852, EC 2.7.4.8). Catalysed by guanylate kinase: F750_1235.
dZDP => dZTP. dZDP + ATP <=> dZTP + ADP (R12853, EC 2.7.4.6). Catalysed by nucleoside-diphosphate kinase: F750_2438.
Deoxyguanosine <=> Guanine. Deoxyguanosine + Orthophosphate <=> Guanine + 2-Deoxy-D-ribose 1-phosphate (R01969, EC 2.4.2.1). Catalysed by purine-nucleoside phosphorylase: F750_4462.
dGTP => Deoxyguanosine. dGTP + H2O <=> Deoxyguanosine + Triphosphate (R01856, EC 3.1.5.1). Catalysed by dGTPase: F750_2320.
GTP => Guanosine 3'-diphosphate 5'-triphosphate. ATP + GTP <=> AMP + Guanosine 3'-diphosphate 5'-triphosphate (R00429, EC 2.7.6.5). Catalysed by GTP diphosphokinase / guanosine-3',5'-bis(diphosphate) 3'-diphosphatase: F750_1269, F750_5301.
Guanosine 3'-diphosphate 5'-triphosphate <=> Guanosine 3',5'-bis(diphosphate). Guanosine 3'-diphosphate 5'-triphosphate + H2O <=> Guanosine 3',5'-bis(diphosphate) + Orthophosphate (R03409, EC 3.6.1.11, 3.6.1.40). Catalysed by exopolyphosphatase / guanosine-5'-triphosphate,3'-diphosphate pyrophosphatase: F750_2930, F750_3206.
Guanosine 3',5'-bis(diphosphate) <=> GDP. Guanosine 3',5'-bis(diphosphate) + H2O <=> GDP + Diphosphate (R00336, EC 3.1.7.2). Catalysed by GTP diphosphokinase / guanosine-3',5'-bis(diphosphate) 3'-diphosphatase: F750_1269, F750_5301.
GTP => 3',5'-Cyclic GMP. GTP <=> 3',5'-Cyclic GMP + Diphosphate (R00434, EC 4.6.1.1). Catalysed by adenylate cyclase: F750_4475, F750_6854; adenylate cyclase, class 2: F750_3803.
IDP <=> ITP. ATP + IDP <=> ADP + ITP (R00722, EC 2.7.4.6). Catalysed by nucleoside-diphosphate kinase: F750_2438.
ITP => IMP. ITP + H2O <=> IMP + Diphosphate (R00720, EC 3.6.1.66). Catalysed by XTP/dITP diphosphohydrolase: rdgB.
ADP-ribose => D-Ribose 5-phosphate. ADP-ribose + H2O <=> AMP + D-Ribose 5-phosphate (R01054, EC 3.6.1.13, 3.6.1.-). Catalysed by ADP-ribose diphosphatase: F750_0769, F750_4832.
alpha-D-Ribose 1-phosphate <=> D-Ribose 5-phosphate (R01057, EC 5.4.2.2). Catalysed by phosphoglucomutase: F750_0596.
XTP => Xanthosine 5'-phosphate. XTP + H2O <=> Xanthosine 5'-phosphate + Diphosphate (R02720, EC 3.6.1.66). Catalysed by XTP/dITP diphosphohydrolase: rdgB.
dIDP <=> dITP. ATP + dIDP <=> ADP + dITP (R03530, EC 2.7.4.6). Catalysed by nucleoside-diphosphate kinase: F750_2438.
dITP => 2'-Deoxyinosine 5'-phosphate. dITP + H2O <=> 2'-Deoxyinosine 5'-phosphate + Diphosphate (R03531, EC 3.6.1.66). Catalysed by XTP/dITP diphosphohydrolase: rdgB.
2',3'-Cyclic AMP => 3'-AMP. 2',3'-Cyclic AMP + H2O <=> 3'-AMP (R03537, EC 3.1.4.16). Catalysed by 2',3'-cyclic-nucleotide 2'-phosphodiesterase / 3'-nucleotidase: F750_1861.
3'-AMP => Adenosine. 3'-AMP + H2O <=> Adenosine + Orthophosphate (R01562, EC 3.1.3.6). Catalysed by 2',3'-cyclic-nucleotide 2'-phosphodiesterase / 3'-nucleotidase: F750_1861.
2',3'-Cyclic GMP => Guanosine 3'-phosphate. 2',3'-Cyclic GMP + H2O <=> Guanosine 3'-phosphate (R05135, EC 3.1.4.16). Catalysed by 2',3'-cyclic-nucleotide 2'-phosphodiesterase / 3'-nucleotidase: F750_1861.
Guanosine 3'-phosphate => Guanosine. Guanosine 3'-phosphate + H2O <=> Guanosine + Orthophosphate (R02148, EC 3.1.3.6). Catalysed by 2',3'-cyclic-nucleotide 2'-phosphodiesterase / 3'-nucleotidase: F750_1861.
Sulfate => Adenylyl sulfate. ATP + Sulfate <=> Diphosphate + Adenylyl sulfate (R00529, EC 2.7.7.4). Catalysed by sulfate adenylyltransferase subunit 1: F750_5694; sulfate adenylyltransferase subunit 2: F750_5695.
Adenylyl sulfate => 3'-Phosphoadenylyl sulfate. ATP + Adenylyl sulfate <=> ADP + 3'-Phosphoadenylyl sulfate (R00509, EC 2.7.1.25). Catalysed by adenylylsulfate kinase: F750_5696.
Adenylyl sulfate => P1,P4-Bis(5'-adenosyl)tetraphosphate. Adenylyl sulfate + ATP <=> Sulfate + P1,P4-Bis(5'-adenosyl)tetraphosphate (R01618, EC 2.7.7.53). Catalysed by ATP adenylyltransferase: F750_1309.

[Compounds on the reference map, across all species]
ATP; ADP; CO2; Ammonia; AMP; GDP; Glycine; DNA; GTP; RNA; Glyoxylate; 3'-Phosphoadenylyl sulfate; Adenosine 3',5'-bisphosphate; Sulfate; L-Glutamine; ITP; Urea; IDP; D-Ribose 5-phosphate; 5-Phospho-alpha-D-ribose 1-diphosphate; IMP; dATP; GMP; Adenine; Carbamoyl phosphate; dADP; Oxalate; Adenosine; Adenylyl sulfate; Guanine; Hypoxanthine; dGTP; HCO3-; Inosine; ADP-ribose; Deoxyguanosine; dAMP; dGDP; dGMP; Urate; Xanthine; Guanosine; Allantoate; Deoxyadenosine; 3',5'-Cyclic AMP; (S)-Ureidoglycolate; alpha-D-Ribose 1-phosphate; Xanthosine 5'-phosphate; XTP; Oxalureate; 3',5'-Cyclic GMP; Guanosine 3',5'-bis(diphosphate); P1,P4-Bis(5'-adenosyl)tetraphosphate; P1,P4-Bis(5'-guanosyl) tetraphosphate; dIDP; dITP; 3'-AMP; Oxamate; Xanthosine; (S)-Ureidoglycine; (R)(-)-Allantoin; (S)-Allantoin; 2',3'-Cyclic AMP; N-Formiminoglycine; 5-Phosphoribosylamine; Aminoimidazole ribotide; Adenosine tetraphosphate; Inosine 5'-tetraphosphate; N6-(1,2-Dicarboxyethyl)-AMP; 5'-Phosphoribosylglycinamide; 5-Amino-4-imidazolecarboxyamide; 5'-Phosphoribosyl-N-formylglycinamide; P1,P4-Bis(5'-xanthosyl) tetraphosphate; Guanosine 3'-diphosphate 5'-triphosphate; 2-(Formamido)-N1-(5'-phosphoribosyl)acetamidine; 1-(5'-Phosphoribosyl)-5-amino-4-imidazolecarboxamide; 1-(5'-Phosphoribosyl)-5-formamido-4-imidazolecarboxamide; 1-(5-Phospho-D-ribosyl)-5-amino-4-imidazolecarboxylate; 1-(5'-Phosphoribosyl)-5-amino-4-(N-succinocarboxamide)-imidazole; 5-Aminoimidazole; Deoxyinosine; Urate-3-ribonucleoside; 5-Ureido-4-imidazole carboxylate; 5-Amino-4-imidazole carboxylate; Acetyl adenylate; Guanosine 3'-phosphate; 2',3'-Cyclic GMP; Imidazolone; 2'-Deoxyinosine 5'-phosphate; P1,P3-Bis(5'-adenosyl) triphosphate; 5'-Benzoylphosphoadenosine; 5'-Butyrylphosphoinosine; 5-Hydroxyisourate; 5-Hydroxy-2-oxo-4-ureido-2,5-dihydro-1H-imidazole-5-carboxylate; 5-Carboxyamino-1-(5-phospho-D-ribosyl)imidazole; N6-Succino-2-amino-2'-deoxyadenylate; dZMP; dZDP; dZTP; 8-Hydroxyadenine; 2,8-Dihydroxyadenine

Name of this pathway: Purine metabolism - Streptomyces sp. PAMC 26508
KEGG pathway strp00230
Class: Metabolism > Nucleotide metabolism

[Modules complete in this genome]
De novo purine biosynthesis, PRPP + glutamine => IMP (M00048)
Adenine ribonucleotide biosynthesis, IMP => ADP,ATP (M00049)
Guanine ribonucleotide biosynthesis, IMP => GDP,GTP (M00050)
Deoxyribonucleotide biosynthesis, ADP/GDP/CDP/UDP => dATP/dGTP/dCTP/dUTP (M00053)
PRPP biosynthesis, ribose-5P => PRPP (M00005)
Purine degradation, xanthine => urea (M00546)
Adenine ribonucleotide degradation, AMP => Urate (M00958)

[Related pathways]
Pentose phosphate pathway; Arginine biosynthesis; Alanine, aspartate and glutamate metabolism; Glycine, serine and threonine metabolism; Histidine metabolism; Glyoxylate and dicarboxylate metabolism; Thiamine metabolism; Riboflavin metabolism; Folate biosynthesis
